One subsystem of 2702.103 (emmamglass/bacterialvaginosis_interactions), a genome-scale metabolic model of Gardnerella vaginalis: 3 reactions and 2 genes.
The model file names no subsystems; reactions are grouped by the subsystem or pathway that their identifiers have in BiGG, VMH, KEGG or MetaCyc, so a group may be only a fragment of its pathway.
The model names genes by KEGG entries, such as gvh:HMPREF9231_0976. These are probably homologs, not this organism's own genes.

1. Acetate Kinase (Ec:2.7.2.1), EC 2.7.2.15
   Acetate + ATP <=> Acetylphosphate + ADP  (cytosol)
   Genes: gvh:HMPREF9231_0976

2. Acetyl-Coa:Phosphate Acetyltransferase, EC 2.3.1.8
   Phosphate + Acetyl-CoA <=> CoA + Acetylphosphate  (cytosol)
   Genes: gvh:HMPREF9231_0975

3. Cysteamine:oxygen oxidoreductase, EC 1.13.11.19
   Cysteamine + O2 <=> Hypotaurine + H+  (cytosol)

Subsystem: Taurine and hypotaurine metabolism